# Triacylglycerol Degradation TG(18:0/22:1(13Z)/20:1(13Z)) (SMP0012753, PW013616)

Organism: Arabidopsis thaliana
Category: Metabolite Pathway / Metabolic

## Summary
In higher plants, the primary seed storage reserve is triacylglycerol rather than carbohydrates. Thus, triacylglycerol degradation is an important pathway from which plants obtain energy for growth. First, triacylglycerol lipase, an enzyme localized to the oil body (storage vacuole) membrane, catalyzes the conversion of a triglyceride into a 1,2-diglyceride. Second, the predicted enzyme diglyceride lipase (coloured orange in the image) is theorized to catalyze the conversion of a 1,2-diglyceride iinto a 2-acylglycerol. Third, a 2-acylglycerol is spontaneously converted into a 1-monoglyceride. Fourth, acylhydrolase catalyzes the conversion of a 1-monoglyceride into glycerol. Fifth, glycerol kinase catalyzes the conversion of glycerol into glycerol 3-phosphate. Sixth, glycerol-3-phosphate dehydrogenase (coloured dark green in the image), localized to the mitochondrial inner membrane, catalyzes the conversion of glycerol 3-phosphate into glycerone phosphate.

## Steps
1. Water + TG(18:0/22:1(13Z)/20:1(13Z)) => DG(18:0/22:1(13Z)/0:0) + Hydrogen Ion + Paullinic acid; catalysed by triacylglycerol lipase (SDP1); EC 3.1.1.3
2. DG(18:0/22:1(13Z)/0:0) + Water => MG(0:0/22:1(13Z)/0:0) + Stearic acid + Hydrogen Ion; catalysed by diglyceride lipase (?); EC 3.1.1.34/3.1.1.79
3. MG(0:0/22:1(13Z)/0:0) => MG(22:1(13Z)/0:0/0:0); spontaneous
4. Water + MG(22:1(13Z)/0:0/0:0) => Glycerol + Hydrogen Ion + Erucic acid; catalysed by acylhydrolase (DSEL); EC 3.1.1.23
5. Glycerol + Adenosine triphosphate <=> Adenosine diphosphate + Hydrogen Ion + Glycerol 3-phosphate; catalysed by glycerol kinase (NHO1); EC 2.7.1.30
6. Transport: Glycerol 3-phosphate [Cytosol] => Glycerol 3-phosphate [Mitochondrial Inner Membrane]; transporter: glycerol 3-phosphate transporter (?)
7. Glycerol 3-phosphate + an electron-transfer quinone => Glycerone phosphate + electron-transfer quinol; catalysed by glycerol-3-phosphate dehydrogenase (SDP6); EC 1.1.5.3

## Linked pathways
diacylglycerol and triacylglycerol biosynthesis via TG(18:0/22:1(13Z)/20:1(13Z))

## Proteins
glycerol kinase (NHO1, Q9M8L4); acylhydrolase (DSEL, O49523); glycerol 3-phosphate transporter (?, Z0Z000); glycerol-3-phosphate dehydrogenase (SDP6, Q9SS48); diglyceride lipase (?, Z0Z000); triacylglycerol lipase (SDP1, Q9LZA6)

## Metabolites
Adenosine diphosphate; Adenosine triphosphate; DG(18:0/22:1(13Z)/0:0); Erucic acid; Glycerol; Glycerol 3-phosphate; Glycerone phosphate; Hydrogen Ion; MG(0:0/22:1(13Z)/0:0); MG(22:1(13Z)/0:0/0:0); Paullinic acid; Stearic acid; TG(18:0/22:1(13Z)/20:1(13Z)); Water; an electron-transfer quinone; electron-transfer quinol

## References
PMID 22303259, PMID 21477884, PMID 14756771, PMID 12586344, PMID 11130712, PMID 27862469, PMID 11130713